iCN718 strain model 470.1865: Butanoate metabolism
Organism: Acinetobacter baumannii strain 470.1865
15 reactions and 40 genes.

1. Butanol synthase, EC 1.1.1, 1.1.1.-
   Butanal C4H8O + H+ + NADH <=> 1-Butanol + NAD+  (cytosol)
   Genes: ABAYE0043 or ABAYE0109 or ABAYE0479 or ABAYE1356 or ABAYE2589 or ABAYE2607 or ABAYE2613 or ABAYE2845 or ABAYE3187 or ABAYE3378

2. Aminobutyraldehyde dehydrogenase, EC 1.2.1.-, 1.2.1.19, 1.2.1.3
   4-Aminobutanal + H2O + NAD+ => 4-Aminobutanoate + 2 H+ + NADH  (cytosol)
   Genes: ABAYE1028 or ABAYE1460 or ABAYE2333 or ABAYE2837

3. 4-aminobutyrate transaminase, EC 2.6.1.19
   4-Aminobutanoate + 2-Oxoglutarate <=> L-Glutamate + Succinic semialdehyde  (cytosol)
   Genes: ABAYE0209

4. Succinate-semialdehyde dehydrogenase (NAD), EC 1.2.1.16, 1.2.1.24
   H2O + NAD+ + Succinic semialdehyde => 2 H+ + NADH + Succinate  (cytosol)
   Genes: gabD [ABAYE0210] or gabD [ABAYE2329] or gabD [ABAYE2958]

5. 3-oxoacid CoA-transferase (Succinyl-CoA: acetoacetate), EC 2.8.3.5
   Acetoacetate + Succinyl-CoA <=> Acetoacetyl-CoA + Succinate  (cytosol)
   Genes: ABAYE1913 and ABAYE1914

6. 3-hydroxyacyl-CoA dehydrogenase (acetoacetyl-CoA), EC 1.1.1.35
   Acetoacetyl-CoA + H+ + NADH <=> (S)-3-Hydroxybutanoyl-CoA + NAD+  (cytosol)
   Genes: ABAYE1411 or ABAYE2460 or ABAYE3470

7. 3-Hydroxybutanoyl-CoA:NADP+ oxidoreductase, EC 1.1.1.157, 1.1.1.35
   Acetoacetyl-CoA + H+ + NADPH <=> (S)-3-Hydroxybutanoyl-CoA + NADP+  (cytosol)
   Genes: ABAYE2306 or ABAYE2368

8. 3 hydroxyacyl CoA dehydratase  3 hydroxybutanoyl CoA
   (S)-3-Hydroxybutanoyl-CoA <=> (R)-3-Hydroxybutyryl-CoA  (cytosol)
   Genes: ABAYE0628 or ABAYE3470

9. Succinate-semialdehyde dehydrogenase (NADP), EC 1.2.1.16, 1.2.1.79
   H2O + NADP+ + Succinic semialdehyde => 2 H+ + NADPH + Succinate  (cytosol)
   Genes: gabD [ABAYE0210] or gabD [ABAYE2329] or gabD [ABAYE2958]

10. 3-HYDROXYBUTYRATE-DEHYDROGENASE-RXN, EC 1.1.1.30
   (R)-3-Hydroxybutanoate + NAD+ <=> Acetoacetate + H+ + NADH  (cytosol)
   Genes: ABAYE1909

11. R R  butanediol dehydrogenase, EC 1.1.1.4
   R R 2 3 Butanediol C4H10O2 + NAD+ <=> R Acetoin C4H8O2 + H+ + NADH  (cytosol)
   Genes: ABAYE1943

12. Acetoin dehydrogenase, EC 1.1.1.303
   R Acetoin C4H8O2 + NAD+ => Diacetyl C4H6O2 + H+ + NADH  (cytosol)
   Genes: ABAYE1944

13. Acetoin dehydrogenase
   R Acetoin C4H8O2 + NADP+ => Diacetyl C4H6O2 + H+ + NADPH  (cytosol)
   Genes: ABAYE1944

14. Malate decarboxylating oxidoreductase (decarboxylating), EC 1.1.1.83
   D-Malate + NAD+ => CO2 + NADH + Pyruvate  (cytosol)
   Genes: ABAYE2964

15. HMGL_2
   Hydroxymethylglutaryl CoA C27H39N7O20P3S => Acetoacetate + Acetyl-CoA + H+  (cytosol)
   Genes: ABAYE0482 or ABAYE0915 or ABAYE2065 or ABAYE2290 or ABAYE2304 or ABAYE2311 or ABAYE2369 or ABAYE2370 or ABAYE2852 or ABAYE3186 or ABAYE3470 or ABAYE3763 or ABAYE3764

Genes: ABAYE1411, ABAYE2460, ABAYE3470, ABAYE0043, ABAYE0109, ABAYE0479, ABAYE1356, ABAYE2589, ABAYE2607, ABAYE2613, ABAYE2845, ABAYE3187, ABAYE3378, gabD, ABAYE0209, ABAYE1028, ABAYE1460, ABAYE2333, ABAYE2837, ABAYE2306, ABAYE2368, ABAYE1909, ABAYE1943, ABAYE1944, ABAYE2964, ABAYE1913, ABAYE1914, ABAYE0628, ABAYE0482, ABAYE0915, ABAYE2065, ABAYE2290, ABAYE2304, ABAYE2311, ABAYE2369, ABAYE2370, ABAYE2852, ABAYE3186, ABAYE3763, ABAYE3764